AGORA2 Salmonella enterica subsp enterica serovar Enteritidis str CDC 2010K 0968: Methionine and cysteine metabolism
Organism: Salmonella enterica subsp enterica serovar Enteritidis str CDC 2010K 0968
20 reactions and 23 genes.

reaction | equation | compartment | EC | gene rule | PMID
5MTHCYST: Methyltransferase | 5 Methyltetrahydropteroyltri L glutamate + S-Adenosyl-L-homocysteine + H+ <-> S-Adenosyl-L-methionine + Tetrahydropteroyltri L glutamate | cytosol | 2.1.1.- | SEEE0968_RS01090 | -
AHCYSNS_r: S-adenosylhomocysteine nucleosidase reversible | S-Adenosyl-L-homocysteine + H2O <-> Adenine + S-Ribosyl-L-homocysteine | cytosol | 3.2.2.9 | SEEE0968_RS19545 and SEEE0968_RS19545 | -
RHCCE: S-ribosylhomocysteine cleavage enzyme | S-Ribosyl-L-homocysteine -> 4,5-dihydroxy-2,3-pentanedione + L-homocysteine | cytosol | 4.4.1.21 | SEEE0968_RS06800 | -
CYSTS: Cystathionine Beta-Synthase | L-homocysteine + L-serine -> L-cystathionine + H2O | cytosol | 4.2.1.22 | 886715.3.1237_7.peg or 886715.3.4008_5.peg | -
CYSTL: cystathionine b-lyase | L-cystathionine + H2O -> L-homocysteine + Ammonium + Pyruvate | cytosol | 4.4.1.8 | 886715.3.4565_18.peg | -
METS: Methionine Synthase | 5-Methyltetrahydrofolate + L-homocysteine -> H+ + L-methionine + 5,6,7,8-Tetrahydrofolate | cytosol | 2.1.1.13 | 886715.3.81.peg | -
METAT: Methionine Adenosyltransferase | ATP + H2O + L-methionine -> S-Adenosyl-L-methionine + phosphate + Diphosphate | cytosol | 2.5.1.6 | SEEE0968_RS05395 | -
METSOXR1r: L-methionine-S-oxide reductase, reversible | L-Methionine Sulfoxide + Reduced thioredoxin <-> H2O + L-methionine + Oxidized thioredoxin | cytosol | 1.8.4.13, 1.8.4.14 | SEEE0968_RS21535 | -
CYSS3r: cysteine synthase (Thiosulfate) | O-Acetyl-L-serine + Reduced thioredoxin + thiosulfate(2-) <-> Acetate + L-cysteine + H+ + Sulfite + Oxidized thioredoxin | cytosol | 2.5.1.47 | SEEE0968_RS08325 | -
CYSDS: Cysteine Desulfhydrase | L-cysteine + H2O -> Hydrogen sulfide + Ammonium + Pyruvate | cytosol | 4.4.1.1 | SEEE0968_RS05035 | -
CYSS: cysteine synthase | O-Acetyl-L-serine + Hydrogen sulfide -> Acetate + L-cysteine + H+ | cytosol | 2.5.1.47 | 886715.3.1237_7.peg or 886715.3.4008_5.peg | -
METB1: O-Acetyl-L-homoserine succinate-lyase (adding cysteine) | O-Acetyl-L-homoserine + L-cysteine -> Acetate + L-cystathionine + H+ | cytosol | 2.5.1.48 | 886715.3.1610.peg | -
SHSL1r: O-succinylhomoserine lyase reversible | L-cysteine + O-Succinyl-L-homoserine <-> L-cystathionine + H+ + Succinate | cytosol | 4.2.99.9 | SEEE0968_RS02730 or SEEE0968_RS00405 | -
SHSL4r: O-succinylhomoserine lyase (elimination), reversible | H2O + O-Succinyl-L-homoserine <-> 2-Oxobutanoate + H+ + Ammonium + Succinate | cytosol | 4.2.99.9 | SEEE0968_RS00405 or SEEE0968_RS02730 | -
MTHPTGHM: 5 methyltetrahydropteroyltriglutamate homocysteine S methyltransferase | 5 Methyltetrahydropteroyltri L glutamate + L-homocysteine -> L-methionine + Tetrahydropteroyltri L glutamate | cytosol | 2.1.1.14 | 886715.3.556_18.peg | -
HSST: homoserine O-succinyltransferase | L-homoserine + Succinyl-CoA -> CoA + O-Succinyl-L-homoserine | cytosol | 2.3.1.46 | 886715.3.73.peg | -
RE3009C | Phosphoadenosine phosphosulfate + Reduced thioredoxin -> 2 H+ + adenosine 3,5-bismonophosphate(4-) + Sulfite + Oxidized thioredoxin | cytosol | - | SEEE0968_RS06155 and unknown gene | -
SERATi: Serine acetyltransferase (EC 2.3.1.30) | Acetyl-CoA + L-serine -> O-Acetyl-L-serine + CoA | cytosol | 2.3.1.30 | 886715.3.3548_1.peg | -
UNK3: 2-keto-4-methylthiobutyrate transamination | 2-keto-4-methylthiobutyrate + L-glutamate -> 2-Oxoglutarate + L-methionine | cytosol | 2.6.1.5, 2.6.1.57 | SEEE0968_RS17690 | -
r0060: L-Serine Ammonia-Lyase Ec:4.3.1.17 | L-serine -> Ammonium + Pyruvate | cytosol | 4.3.1.17 | (SEEE0968_RS14335 or SEEE0968_RS09485 or SEEE0968_RS04630 or SEEE0968_RS06005) and (SEEE0968_RS09485 or SEEE0968_RS14335 or SEEE0968_RS04630 or SEEE0968_RS06005) | -

Genes: SEEE0968_RS01090, SEEE0968_RS19545, SEEE0968_RS05035, 886715.3.1237_7.peg, 886715.3.4008_5.peg, SEEE0968_RS08325, 886715.3.4565_18.peg, 886715.3.73.peg, SEEE0968_RS05395, 886715.3.1610.peg, 886715.3.81.peg, SEEE0968_RS21535, 886715.3.556_18.peg, SEEE0968_RS06155, SEEE0968_RS06800, 886715.3.3548_1.peg, SEEE0968_RS02730, SEEE0968_RS00405, SEEE0968_RS17690, SEEE0968_RS14335, SEEE0968_RS09485, SEEE0968_RS04630, SEEE0968_RS06005